Citric acid cycle in Escherichia coli KTE165
Subsystem of AGORA2 Escherichia coli KTE165, a genome-scale metabolic model of Escherichia coli KTE165, version 2.01. It holds 26 reactions and 49 genes.

1. aconitase (half-reaction A, Citrate hydro-lyase), EC 4.2.1.3
   Citrate ⇌ cis-Aconitate + H2O  (cytosol)
   Genes: A31K_RS12075 or ((A31K_RS06210 or WP_001607267.1) and A31K_RS06210)

2. aconitase (half-reaction B, Isocitrate hydro-lyase), EC 4.2.1.3
   cis-Aconitate + H2O ⇌ Isocitrate  (cytosol)
   Genes: A31K_RS12075 or ((A31K_RS06210 or WP_001607267.1) and A31K_RS06210)

3. isocitrate dehydrogenase NAD irreversible
   Isocitrate + NAD+ → 2-Oxoglutarate + CO2 + NADH  (cytosol)

4. 2-oxoglutarate dehydrogenase, EC 1.2.4.2
   2-Oxoglutarate + H+ + Thiamine diphosphate → 3-Carboxy-1-hydroxypropyl-ThPP + CO2  (cytosol)
   Genes: 1182735.3.1535_11.peg or 1182735.3.1536_12.peg or 1182735.3.1537_13.peg or 1182735.3.2024_13.peg or 1182735.3.2661_11.peg or 1182735.3.2662_12.peg

5. 3-Carboxy-1-hydroxypropyl-ThPP:lipoamide, EC 1.2.4.2
   3-Carboxy-1-hydroxypropyl-ThPP + lipoamide ⇌ S-Succinyldihydrolipoamide + Thiamine diphosphate  (cytosol)
   Genes: 1182735.3.1535_11.peg or 1182735.3.1536_12.peg or 1182735.3.1537_13.peg or 1182735.3.2024_13.peg or 1182735.3.2661_11.peg or 1182735.3.2662_12.peg

6. Isocitrate Dehydrogenase (NADP), EC 1.1.1.42
   Isocitrate + NADP+ → 2-Oxoglutarate + CO2 + NADPH  (cytosol)
   Genes: 1182735.3.3063_7.peg or 1182735.3.3109_7.peg

7. Isocitrate lyase, EC 4.1.3.1
   Isocitrate → glyoxylate + Succinate  (cytosol)
   Genes: 1182735.3.1482_41.peg

8. succinate dehydrogenase
   FAD + Succinate → FADH2 + Fumarate  (cytosol)

9. fumarate reductase, EC 1.3.99.1
   Fumarate + Menaquinol 8 → Menaquinone 8 + Succinate  (cytosol)
   Genes: 1182735.3.1663_26.peg or 1182735.3.1664_24.peg

10. Malate dehydrogenase (menaquinone 8 as acceptor), EC 1.1.5.4
   L-malate + Menaquinone 8 → Menaquinol 8 + Oxaloacetate  (cytosol)
   Genes: 1182735.3.4185_40.peg

11. Malate Dehydrogenase, EC 1.1.1.299, 1.1.1.37
   L-malate + NAD+ ⇌ H+ + NADH + Oxaloacetate  (cytosol)
   Genes: 1182735.3.1541_38.peg or 1182735.3.2734_38.peg or 1182735.3.439_38.peg or 1182735.3.658_38.peg

12. ITP oxaloacetate carboxy lyase adding ITP phosphoenolpyruvate forming, irreversible
   ITP(3-) + Oxaloacetate → CO2 + IDP(3-) + Phosphoenolpyruvate  (cytosol)
   Genes: A31K_RS16635

13. Oxaloacetate synthase, reversible, EC 2.3.3.1, 2.3.3.3, 4.1.3.7
   Citrate + CoA + H+ ⇌ Acetyl-CoA + H2O + Oxaloacetate  (cytosol)
   Genes: 1182735.3.2655.peg

14. phosphoenolpyruvate carboxykinase, EC 4.1.1.49
   ATP + Oxaloacetate → ADP + CO2 + Phosphoenolpyruvate  (cytosol)
   Genes: A31K_RS17875

15. succinate dehydrogenase (irreversible) (menaquinone8)
   Menaquinone 8 + Succinate → Fumarate + Menaquinol 8  (cytosol)
   Genes: 1182735.3.1525_27.peg or 1182735.3.1714_27.peg or 1182735.3.2657_29.peg or 1182735.3.2658_33.peg

16. fumarate reductase, EC 1.3.99.1
   2-Demethylmenaquinol 8 + Fumarate → 2-Demethylmenaquinone 8 + Succinate  (cytosol)
   Genes: 1182735.3.1663_26.peg or 1182735.3.1664_24.peg

17. succinate dehydrogenase (irreversible), EC 1.3.5.2
   Ubiquinone-8 + Succinate → Fumarate + Ubiquinol-8  (cytosol)
   Genes: 1182735.3.1525_27.peg or 1182735.3.1714_27.peg or 1182735.3.2657_29.peg or 1182735.3.2658_33.peg

18. fumarate reductase, EC 1.3.99.1
   Fumarate + Ubiquinol-8 → Ubiquinone-8 + Succinate  (cytosol)

19. succinyl-CoA synthetase (ADP-forming), EC 6.2.1.5
   ATP + CoA + Succinate ⇌ ADP + phosphate + Succinyl-CoA  (cytosol)
   Genes: 1182735.3.1538_21.peg or 1182735.3.1539_20.peg or 1182735.3.2663_21.peg or 1182735.3.2664_20.peg

20. succinyl-CoA:enzyme N6-(dihydrolipoyl)lysine S-succinyltransferase, irreversible
   dihydrolipoamide + Succinyl-CoA → S-Succinyldihydrolipoamide + CoA  (cytosol)
   Genes: 1182735.3.1535_11.peg or 1182735.3.1536_12.peg or 1182735.3.1537_13.peg or 1182735.3.2024_13.peg or 1182735.3.2661_11.peg or 1182735.3.2662_12.peg

21. Fumarase, EC 4.2.1.2
   Fumarate + H2O ⇌ L-malate  (cytosol)
   Genes: 1182735.3.1621_35.peg or 1182735.3.1649_36.peg or 1182735.3.3469_36.peg or 1182735.3.3470_34.peg

22. (S)-Malate:FAD oxidoreductase, irreversible
   FAD + L-malate → FADH2 + Oxaloacetate  (cytosol)
   Genes: WP_001607750.1 or A31K_RS01725

23. Malate dehydrogenase (ubiquinone 8 as acceptor), EC 1.1.5.4
   L-malate + Ubiquinone-8 → Oxaloacetate + Ubiquinol-8  (cytosol)
   Genes: 1182735.3.4185_40.peg

24. malic enzyme (NAD), EC 1.1.1.38
   L-malate + NAD+ → CO2 + NADH + Pyruvate  (cytosol)
   Genes: WP_001607334.1 or A31K_RS05580

25. Citrate Lyase, EC 4.1.3.6
   Citrate → Acetate + Oxaloacetate  (cytosol)
   Genes: A31K_RS09510 or A31K_RS09515 or A31K_RS09505

26. succinate dehyrdogenase, EC 1.3.99.1
   FADH2 + Ubiquinone-8 ⇌ FAD + Ubiquinol-8  (cytosol)
   Genes: ((A31K_RS09020 or WP_000775540.1 or A31K_RS13795 or A31K_RS13545) and (A31K_RS13800 or A31K_RS09015)) or A31K_RS09030 or A31K_RS09025